One carbon pool by folate in Lactiplantibacillus plantarum
Subsystem of Lactobacillus plantarum strain Nizo1840 (Tjmoutinho/Lactobacillus), a genome-scale metabolic model of Lactiplantibacillus plantarum. It holds 11 reactions and 7 genes.
The model file names no subsystems; reactions are grouped by the subsystem or pathway that their identifiers have in BiGG, VMH, KEGG or MetaCyc, so a group may be only a fragment of its pathway.

reaction | equation | compartment | EC | gene rule | PMID
5-methyltetrahydrofolate:NADP+ oxidoreductase | NADP + 5-Methyltetrahydrofolate <=> NADPH + H+ + 5-10-Methylenetetrahydrofolate | cytosol | 1.5.1.20 | 1590_._230_._peg_._1988 | -
5,10-methylenetetrahydrofolate:NADP+ oxidoreductase | NADP + 5-10-Methylenetetrahydrofolate <=> NADPH + 5-10-Methenyltetrahydrofolate | cytosol | 1.5.1.5 | 1590_._230_._peg_._1057 and 1590_._230_._peg_._1057 | -
5,10-Methenyltetrahydrofolate 5-hydrolase(decyclizing) | H2O + 5-10-Methenyltetrahydrofolate <=> H+ + 10-Formyltetrahydrofolate | cytosol | 3.5.4.9 | 1590_._230_._peg_._72 or (1590_._230_._peg_._1057 and 1590_._230_._peg_._1057) | -
Formate:tetrahydrofolate ligase (ADP-forming) | ATP + Formate + Tetrahydrofolate <=> ADP + Phosphate + 10-Formyltetrahydrofolate | cytosol | 6.3.4.3 | 1590_._230_._peg_._72 | -
rxn03005 | 2 H+ + Tetrahydrofolate + N-Formyl-GAR <=> H2O + 5-10-Methenyltetrahydrofolate + GAR | cytosol | 2.1.2.2 | 1590_._230_._peg_._1713 | -
S-Aminomethyldihydrolipoylprotein:(6S)-tetrahydrofolate aminomethyltransferase (ammonia-forming) | H2O + 5-10-Methenyltetrahydrofolate <=> H+ + 5-Formyltetrahydrofolate | cytosol | 2.1.2.10 | 1590_._230_._peg_._1713 | -
5-Formyltetrahydrofolate:L-glutamate N-formiminotransferase | L-Glutamate + 5-Formyltetrahydrofolate <=> H+ + Tetrahydrofolate + N-Formyl-L-glutamate | cytosol | 2.1.2.5 | 1590_._230_._peg_._1073 | -
5,6,7,8-Tetrahydrofolate:NADP+ oxidoreductase | NADP + Tetrahydrofolate <=> NADPH + H+ + Dihydrofolate | cytosol | 1.5.1.3 | 1590_._230_._peg_._149 | -
Dihydrofolate:NADP+ oxidoreductase | NADP + Dihydrofolate <=> NADPH + H+ + Folate | cytosol | 1.5.1.3 | 1590_._230_._peg_._149 | -
5-Formyltetrahydrofolate cyclo-ligase (ADP-forming) | ATP + 5-Formyltetrahydrofolate => ADP + Phosphate + 5-10-Methenyltetrahydrofolate | cytosol | 6.3.3.2 | 1590_._230_._peg_._1031 | -
5-methyltetrahydrofolate:NAD+ oxidoreductase | NAD + 5-Methyltetrahydrofolate <=> NADH + H+ + 5-10-Methylenetetrahydrofolate | cytosol | 1.5.1.20 | 1590_._230_._peg_._1988 | -

Genes: 1590_._230_._peg_._1988, 1590_._230_._peg_._1057, 1590_._230_._peg_._1073, 1590_._230_._peg_._72, 1590_._230_._peg_._1031, 1590_._230_._peg_._1713, 1590_._230_._peg_._149